A KEGG organism pathway
Organism: Pseudomonas chlororaphis subsp. aurantiaca (Prokaryotes > Bacteria > other Gammaproteobacteria > Pseudomonas)
The steps and any description are KEGG's general ones. This genome's genes are matched to them by orthology.

Reaction sequence 1
1. Betaine => N,N-Dimethylglycine. Betaine + NADH + H+ + Oxygen <=> N,N-Dimethylglycine + NAD+ + Formaldehyde + H2O (R13016, EC 1.14.13.251). Catalysed by glycine betaine monooxygenase A: JM49_02720; glycine betaine monooxygenase B: JM49_02725.
2. N,N-Dimethylglycine => Sarcosine. N,N-Dimethylglycine + 2 Oxidized ferredoxin + H2O <=> Sarcosine + Formaldehyde + 2 Reduced ferredoxin + 2 H+ (R13028, EC 1.5.7.3). Catalysed by N,N-dimethylglycine/sarcosine dehydrogenase: JM49_02700; N,N-dimethylglycine/sarcosine dehydrogenase ferredoxin subunit: JM49_02705; N,N-dimethylglycine/sarcosine catabolism electron transfer flavoprotein subunit alpha: JM49_02710; N,N-dimethylglycine/sarcosine catabolism electron transfer flavoprotein subunit beta: JM49_02715.
3. Sarcosine => Glycine. Sarcosine + H2O + Oxygen <=> Glycine + Formaldehyde + Hydrogen peroxide (R00610, EC 1.5.3.1). Catalysed by sarcosine oxidase: JM49_19135; sarcosine oxidase, subunit alpha: JM49_02770; sarcosine oxidase, subunit beta: JM49_02760; sarcosine oxidase, subunit delta: JM49_02765; sarcosine oxidase, subunit gamma: JM49_02775. Alternatively: Sarcosine + Tetrahydrofolate + Oxygen <=> Glycine + 5,10-Methylenetetrahydrofolate + Hydrogen peroxide (R12967, EC 1.5.3.24). Catalysed by sarcosine oxidase, subunit alpha: JM49_02770; sarcosine oxidase, subunit beta: JM49_02760; sarcosine oxidase, subunit delta: JM49_02765; sarcosine oxidase, subunit gamma: JM49_02775. Alternatively: Sarcosine + 2 Oxidized ferredoxin + H2O <=> Glycine + Formaldehyde + 2 Reduced ferredoxin + 2 H+ (R13029, EC 1.5.7.3). Catalysed by N,N-dimethylglycine/sarcosine dehydrogenase: JM49_02700; N,N-dimethylglycine/sarcosine dehydrogenase ferredoxin subunit: JM49_02705; N,N-dimethylglycine/sarcosine catabolism electron transfer flavoprotein subunit alpha: JM49_02710; N,N-dimethylglycine/sarcosine catabolism electron transfer flavoprotein subunit beta: JM49_02715.
4. Glycine <=> L-Serine. 5,10-Methylenetetrahydrofolate + Glycine + H2O <=> Tetrahydrofolate + L-Serine (R00945, EC 2.1.2.1). Catalysed by glycine hydroxymethyltransferase: glyA (JM49_02755), glyA (JM49_04570), glyA (JM49_06190).
5. L-Serine => Pyruvate. L-Serine <=> Pyruvate + Ammonia (R00220, EC 4.3.1.17, 4.3.1.19). Catalysed by L-serine dehydratase: JM49_02615, JM49_07705, JM49_25365; threonine dehydratase: JM49_01835; L-serine/L-threonine ammonia-lyase: JM49_17130.

Reaction sequence 2
1. L-Aspartate => 4-Phospho-L-aspartate. ATP + L-Aspartate <=> ADP + 4-Phospho-L-aspartate (R00480, EC 2.7.2.4). Catalysed by aspartate kinase: JM49_08330.
2. 4-Phospho-L-aspartate => L-Aspartate 4-semialdehyde. L-Aspartate 4-semialdehyde + Orthophosphate + NADP+ <=> 4-Phospho-L-aspartate + NADPH + H+ (R02291, EC 1.2.1.11). Catalysed by aspartate-semialdehyde dehydrogenase: JM49_20155.
3. L-Aspartate 4-semialdehyde <=> L-Homoserine. L-Homoserine + NAD+ <=> L-Aspartate 4-semialdehyde + NADH + H+ (R01773, EC 1.1.1.3). Catalysed by homoserine dehydrogenase: JM49_24785. Alternatively: L-Homoserine + NADP+ <=> L-Aspartate 4-semialdehyde + NADPH + H+ (R01775, EC 1.1.1.3). Catalysed by homoserine dehydrogenase: JM49_24785.
4. L-Homoserine => O-Phospho-L-homoserine. ATP + L-Homoserine <=> ADP + O-Phospho-L-homoserine (R01771, EC 2.7.1.39). Catalysed by phosphoserine / homoserine phosphotransferase: thrH (JM49_20945); homoserine kinase type II: JM49_30155.
5. O-Phospho-L-homoserine => L-Threonine. O-Phospho-L-homoserine + H2O <=> L-Threonine + Orthophosphate (R01466, EC 4.2.3.1). Catalysed by threonine synthase: JM49_24780.

Reaction sequence 3
1. 3-Phospho-D-glycerate <=> 3-Phosphonooxypyruvate. 3-Phospho-D-glycerate + NAD+ <=> 3-Phosphonooxypyruvate + NADH + H+ (R01513, EC 1.1.1.95). Catalysed by D-3-phosphoglycerate dehydrogenase / 2-oxoglutarate reductase: JM49_01800.
2. 3-Phosphonooxypyruvate <=> O-Phospho-L-serine. O-Phospho-L-serine + 2-Oxoglutarate <=> 3-Phosphonooxypyruvate + L-Glutamate (R04173, EC 2.6.1.52). Catalysed by phosphoserine aminotransferase: JM49_09305.
3. O-Phospho-L-serine => L-Serine. O-Phospho-L-serine + H2O <=> L-Serine + Orthophosphate (R00582, EC 3.1.3.3). Catalysed by phosphoserine phosphatase: JM49_27625; phosphoserine / homoserine phosphotransferase: thrH.

Reaction sequence 4
1. Choline => Betaine aldehyde. Choline + Acceptor <=> Betaine aldehyde + Reduced acceptor (R01025, EC 1.1.99.1). Catalysed by choline dehydrogenase: JM49_02580.
2. Betaine aldehyde => Betaine. Betaine aldehyde + NAD+ + H2O <=> Betaine + NADH + 2 H+ (R02565, EC 1.2.1.8). Catalysed by betaine-aldehyde dehydrogenase: JM49_02585, JM49_07170. Alternatively: Betaine aldehyde + NADP+ + H2O <=> Betaine + NADPH + 2 H+ (R02566, EC 1.2.1.8). Catalysed by betaine-aldehyde dehydrogenase: JM49_02585, JM49_07170.

Reaction sequence 5
1. Glycine + Lipoylprotein <=> [Protein]-S8-aminomethyldihydrolipoyllysine + CO2 (R03425, EC 1.4.4.2). Catalysed by glycine cleavage system P protein (glycine dehydrogenase): JM49_01610, JM49_07710.
2. [Protein]-S8-aminomethyldihydrolipoyllysine + Tetrahydrofolate <=> Dihydrolipoylprotein + 5,10-Methylenetetrahydrofolate + Ammonia (R04125, EC 2.1.2.10). Catalysed by glycine cleavage system T protein (aminomethyltransferase): JM49_01585, gcvT (JM49_07700).
3. Dihydrolipoylprotein => Lipoylprotein. Dihydrolipoylprotein + NAD+ <=> Lipoylprotein + NADH + H+ (R03815, EC 1.8.1.4). Catalysed by dihydrolipoyl dehydrogenase: JM49_00365, JM49_18440, JM49_21700.
4. From the substrate of step 2: Glycine + Tetrahydrofolate => Ammonia + 5,10-Methylenetetrahydrofolate. Glycine + Tetrahydrofolate + NAD+ <=> 5,10-Methylenetetrahydrofolate + Ammonia + CO2 + NADH + H+ (R01221, EC 1.4.1.27). Catalysed by glycine cleavage system P protein (glycine dehydrogenase): JM49_01610, JM49_07710; dihydrolipoyl dehydrogenase: JM49_00365, JM49_18440, JM49_21700; glycine cleavage system T protein (aminomethyltransferase): JM49_01585, gcvT; glycine cleavage system H protein: JM49_01590, JM49_07715.

Reaction sequence 6
1. L-Serine + L-Homocysteine => L-Cystathionine. L-Serine + L-Homocysteine <=> L-Cystathionine + H2O (R01290, EC 4.2.1.22). Catalysed by cystathionine beta-synthase: JM49_21640.
2. L-Cystathionine <=> L-Cysteine. L-Cystathionine + H2O <=> L-Cysteine + Ammonia + 2-Oxobutanoate (R01001, EC 4.4.1.1). Catalysed by cystathionine gamma-lyase: JM49_21645.

Further reactions
- L-Aspartate 4-semialdehyde => L-2,4-Diaminobutanoate. L-Glutamate + L-Aspartate 4-semialdehyde <=> 2-Oxoglutarate + L-2,4-Diaminobutanoate (R06977, EC 2.6.1.76). Catalysed by diaminobutyrate-2-oxoglutarate transaminase: JM49_10025, JM49_14840.
- L-Threonine <=> Glycine. L-Threonine <=> Glycine + Acetaldehyde (R00751, EC 4.1.2.48). Catalysed by threonine aldolase: JM49_02745, JM49_08320.
- Aminoacetone => Methylglyoxal. Aminoacetone + H2O + Oxygen <=> Methylglyoxal + Ammonia + Hydrogen peroxide (R02529, EC 1.4.3.4). Catalysed by monoamine oxidase: JM49_15275, JM49_15295.
- Glycine => Guanidinoacetate. L-Arginine + Glycine <=> L-Ornithine + Guanidinoacetate (R00565, EC 2.1.4.1). Catalysed by glycine amidinotransferase: JM49_21820.
- Glycine <=> L-Allothreonine. L-Allothreonine <=> Glycine + Acetaldehyde (R06171, EC 4.1.2.48). Catalysed by threonine aldolase: JM49_02745, JM49_08320.
- L-Allothreonine => L-2-Amino-3-oxobutanoic acid. L-Allothreonine + NADP+ <=> L-2-Amino-3-oxobutanoic acid + NADPH + H+ (R10851, EC 1.1.1.381). Catalysed by 3-hydroxy acid dehydrogenase / malonic semialdehyde reductase: JM49_27360.
- L-Threonine => 2-Oxobutanoate. L-Threonine <=> 2-Oxobutanoate + Ammonia (R00996, EC 4.3.1.19). Catalysed by threonine dehydratase: JM49_01835; L-serine/L-threonine ammonia-lyase: JM49_17130.
- L-Serine <=> D-Serine (R00589, EC 5.1.1.10). Catalysed by amino-acid racemase: JM49_16505.
- D-Serine <=> Pyruvate. D-Serine <=> Pyruvate + Ammonia (R00221, EC 4.3.1.18). Catalysed by D-serine dehydratase: JM49_18890.
- L-Serine => L-Cysteine. L-Serine + Hydrogen sulfide <=> L-Cysteine + H2O (R00891, EC 4.2.1.22). Catalysed by cystathionine beta-synthase: JM49_21640.
- L-Serine => Phosphatidylserine. CDP-diacylglycerol + L-Serine <=> CMP + Phosphatidylserine (R01800, EC 2.7.8.8). Catalysed by CDP-diacylglycerol---serine O-phosphatidyltransferase: pssA (JM49_14225); CDP-diacylglycerol---serine O-phosphatidyltransferase: JM49_05135.
- L-Serine => L-Tryptophan. L-Serine + Indoleglycerol phosphate <=> L-Tryptophan + D-Glyceraldehyde 3-phosphate + H2O (R02722, EC 4.2.1.20). Catalysed by tryptophan synthase alpha chain: trpA (JM49_30370); tryptophan synthase beta chain: JM49_30365.
- D-Glycerate <=> Hydroxypyruvate. D-Glycerate + NAD+ <=> Hydroxypyruvate + NADH + H+ (R01388, EC 1.1.1.29, 1.1.1.81). Catalysed by glycerate dehydrogenase: JM49_05735; glyoxylate/hydroxypyruvate/2-ketogluconate reductase: JM49_25305; glyoxylate/hydroxypyruvate reductase: JM49_10210.
- D-Glycerate <=> Hydroxypyruvate. D-Glycerate + NADP+ <=> Hydroxypyruvate + NADPH + H+ (R01392, EC 1.1.1.79, 1.1.1.81). Catalysed by glyoxylate/hydroxypyruvate/2-ketogluconate reductase: JM49_25305; glyoxylate/hydroxypyruvate reductase: JM49_10210.
- D-Glycerate => 2-Phospho-D-glycerate. D-Glycerate + ATP <=> 2-Phospho-D-glycerate + ADP (R08572, EC 2.7.1.165). Catalysed by glycerate 2-kinase: JM49_13965; glycerate 2-kinase: JM49_21875.
- 2-Phospho-D-glycerate <=> 3-Phospho-D-glycerate (R01518, EC 5.4.2.12). Catalysed by 2,3-bisphosphoglycerate-independent phosphoglycerate mutase: JM49_28480.

This pathway is Glycine, serine and threonine metabolism - Pseudomonas chlororaphis subsp. aurantiaca.
KEGG pathway pcp00260
Class: Metabolism > Amino acid metabolism

Modules complete in this genome
- Serine biosynthesis, glycerate-3P => serine (M00020)
- Cysteine biosynthesis, homocysteine + serine => cysteine (M00338)
- Threonine biosynthesis, aspartate => homoserine => threonine (M00018)
- Betaine biosynthesis, choline => betaine (M00555)
- Glycine cleavage system (M00621)
- Betaine degradation, bacteria, betaine => pyruvate (M00975)
